Glycine and Serine Metabolism in Alloscardovia omnicolens DSM 21503
Subsystem of EMBL GEMs Alloscardovia omnicolens DSM 21503, a genome-scale metabolic model of Alloscardovia omnicolens DSM 21503. It holds 6 reactions and 7 genes.
The model file names no subsystems; reactions are grouped by the subsystem or pathway that their identifiers have in BiGG, VMH, KEGG or MetaCyc, so a group may be only a fragment of its pathway.

- ATP + (R)-Glycerate => D-Glycerate 2-phosphate + ADP + H+ in the cytosol. Glycerate kinase (EC 2.7.1.31), encoded by G464_RS0108100 [WP_022857429_1].
- 3-Phospho-D-glycerate + NAD+ => 3-Phosphohydroxypyruvate + H+ + NADH in the cytosol. Phosphoglycerate dehydrogenase (EC 1.1.1.95), encoded by serA [WP_022856367_1].
- 3-Phosphohydroxypyruvate + L-Glutamate => 2-Oxoglutarate + O-Phospho-L-serine in the cytosol. Phosphoserine transaminase (EC 2.6.1.52), encoded by serC [WP_022856886_1].
- H2O + O-Phospho-L-serine => Phosphate + L-Serine in the cytosol. Phosphoserine phosphatase (L-serine) (EC 3.1.3.3), encoded by serB [WP_022856552_1] or G464_RS0103495 [WP_022856753_1].
- L-Serine + 5,6,7,8-Tetrahydrofolate <=> Glycine + H2O + 5,10-Methylenetetrahydrofolate in the cytosol. Glycine hydroxymethyltransferase, reversible (EC 2.1.2.1), encoded by glyA [WP_022857423_1].
- L-Serine => Ammonium + Pyruvate in the cytosol. L-serine deaminase (EC 4.3.1.19), encoded by ilvA [WP_022857186_1].